One subsystem of GCF_001718795.1 (allons42/eBiota), a genome-scale metabolic model of an organism or community that the file does not name: 33 reactions and 26 genes.
The model file names no subsystems; reactions are grouped by the subsystem or pathway that their identifiers have in BiGG, VMH, KEGG or MetaCyc, so a group may be only a fragment of its pathway.

1. D-alanine-D-alanine dipeptidase, EC 3.4.13.22
   D-Alanyl-D-alanine + H2O => 2 D-Alanine  (cytosol)
   Genes: WP_069243077.1

2. L-alanyl-gamma-glutamate epimerase, EC 5.1.1.20
   L-alanine-D-glutamate <=> L-alanine-L-glutamate  (cytosol)

3. L-alanyl-gamma-L-glutamate peptidase, EC 3.4.13.18
   L-alanine-L-glutamate + H2O => L-Alanine + L-Glutamate  (cytosol)

4. Murein D,D-endopeptidase (murein5px4p) (periplasm)
   H2O + Two disacharide linked murein units, pentapeptide crosslinked tetrapeptide (A2pm->D-ala) (middle of chain) => Two linked disacharide pentapeptide and tetrapeptide murein units (uncrosslinked, middle of chain)  (periplasm)
   Genes: WP_040144578.1 or WP_069241709.1

5. Murein D,D-endopeptidase (murein4px4px4p) (periplasm)
   H2O + Three disacharide linked murein units (tetrapeptide crosslinked tetrapeptide (A2pm->D-ala) & tetrapeptide corsslinked tetrapeptide (A2pm->D-ala)) (middle of chain) => Three disacharide linked murein units (tetrapeptide crosslinked tetrapeptide (A2pm->D-ala), one uncrosslinked tetrapaptide) (middle of chain)  (periplasm)
   Genes: WP_040144578.1 or WP_069241709.1

6. Murein lytic transglycosylase (murein4px4p4p) (periplasm)
   Three disacharide linked murein units (tetrapeptide crosslinked tetrapeptide (A2pm->D-ala), one uncrosslinked tetrapaptide) (middle of chain) => N-Acetyl-D-glucosamine(anhydrous)N-Acetylmuramyl-tetrapeptide + Two disacharide linked murein units, tetrapeptide corsslinked tetrapeptide (A2pm->D-ala) (middle of chain)  (periplasm)
   Genes: WP_040142421.1 or WP_040143896.1 or WP_059543825.1 or WP_069240775.1 or WP_069243571.1

7. N-Acetyl-D-glucosamine(anhydrous)N-Acetylmuramyl-tetrapeptide amidase (periplasm)
   N-Acetyl-D-glucosamine(anhydrous)N-Acetylmuramyl-tetrapeptide + H2O => L-alanine-D-glutamate-meso-2,6-diaminoheptanedioate-D-alanine + N-Acetyl-D-glucosamine(anhydrous)N-Acetylmuramic acid  (periplasm)
   Genes: WP_069240880.1 or WP_069241686.1 or WP_069243559.1

8. Tetrapeptide (LalaDgluMdapDala) transport via ABC system (periplasm)
   ATP [cytosol] + H2O [cytosol] + L-alanine-D-glutamate-meso-2,6-diaminoheptanedioate-D-alanine [periplasm] => L-alanine-D-glutamate-meso-2,6-diaminoheptanedioate-D-alanine [cytosol] + ADP [cytosol] + H+ [cytosol] + Phosphate [cytosol]
   Genes: (WP_040138864.1 and WP_040138866.1 and WP_040138867.1 and WP_069243426.1) or (WP_040138864.1 and WP_040138866.1 and WP_040138867.1 and WP_040138868.1 and WP_069243426.1)

9. Tetrapeptide L,D-carboxypeptidase
   L-alanine-D-glutamate-meso-2,6-diaminoheptanedioate-D-alanine + H2O => L-alanine-D-glutamate-meso-2,6-diaminoheptanedioate + D-Alanine  (cytosol)
   Genes: WP_040144458.1

10. UDP-N-acetylmuramate:L-alanyl-gamma-D-glutamyl-meso-diaminopimelate ligase
   L-alanine-D-glutamate-meso-2,6-diaminoheptanedioate + ATP + UDP-N-acetylmuramate => ADP + H+ + Phosphate + UDP-N-acetylmuramoyl-L-alanyl-D-gamma-glutamyl-meso-2,6-diaminopimelate  (cytosol)
   Genes: WP_040143363.1

11. UDP-N-acetylmuramate:L-alanyl-gamma-D-glutamyl-meso-diaminopimelate-D-alanine ligase
   L-alanine-D-glutamate-meso-2,6-diaminoheptanedioate-D-alanine + ATP + UDP-N-acetylmuramate => ADP + H+ + Phosphate + UDP-N-acetylmuramoyl-L-alanyl-D-gamma-glutamyl-meso-2,6-diaminopimelate-D-alanine  (cytosol)
   Genes: WP_040143363.1

12. UDP-N-acetylmuramoyl-L-alanyl-D-gamma-glutamyl-meso-2,6-diaminopimelate-D-alanine L,D-carboxypeptidase
   H2O + UDP-N-acetylmuramoyl-L-alanyl-D-gamma-glutamyl-meso-2,6-diaminopimelate-D-alanine => D-Alanine + UDP-N-acetylmuramoyl-L-alanyl-D-gamma-glutamyl-meso-2,6-diaminopimelate  (cytosol)
   Genes: WP_040144458.1

13. GlcNAc-anhMurNAc transport in via proton symport (periplasm)
   N-Acetyl-D-glucosamine(anhydrous)N-Acetylmuramic acid [periplasm] + H+ [periplasm] => N-Acetyl-D-glucosamine(anhydrous)N-Acetylmuramic acid [cytosol] + H+ [cytosol]
   Genes: WP_040142507.1

14. N-Acetyl-D-glucosamine(anhydrous)N-Acetylmuramyl beta -1,4-N-acetylglucosaminidase
   N-Acetyl-D-glucosamine(anhydrous)N-Acetylmuramic acid + H2O => N-Acetyl-D-glucosamine + 1,6-anhydrous-N-Acetylmuramate  (cytosol)
   Genes: WP_069241136.1

15. N-acetylglucosamine kinase, EC 2.7.1.59
   N-Acetyl-D-glucosamine + ATP => N-Acetyl-D-glucosamine 6-phosphate + ADP + H+  (cytosol)

16. 1,6-anhydrous-N-Acetylmuramate kinase
   1,6-anhydrous-N-Acetylmuramate + ATP + H2O => N-acetylmuramate 6-phosphate + ADP + H+  (cytosol)
   Genes: WP_040144877.1

17. GlcNAc-anhMurNAc tetrapeptide transport in via proton symport (periplasm)
   N-Acetyl-D-glucosamine(anhydrous)N-Acetylmuramyl-tetrapeptide [periplasm] + H+ [periplasm] => N-Acetyl-D-glucosamine(anhydrous)N-Acetylmuramyl-tetrapeptide [cytosol] + H+ [cytosol]
   Genes: WP_040142507.1

18. N-Acetyl-D-glucosamine(anhydrous)N-Acetylmuramyl-tetrapeptide amidase
   N-Acetyl-D-glucosamine(anhydrous)N-Acetylmuramyl-tetrapeptide + H2O => L-alanine-D-glutamate-meso-2,6-diaminoheptanedioate-D-alanine + N-Acetyl-D-glucosamine(anhydrous)N-Acetylmuramic acid  (cytosol)
   Genes: WP_040143350.1 or WP_069240880.1

19. N-Acetyl-D-glucosamine(anhydrous)N-Acetylmuramyl-tetrapeptide L,D-carboxypeptidase
   N-Acetyl-D-glucosamine(anhydrous)N-Acetylmuramyl-tetrapeptide + H2O => D-Alanine + N-Acetyl-D-glucosamine(anhydrous)N-Acetylmuramyl-tripeptide  (cytosol)
   Genes: WP_040144458.1

20. N-Acetyl-D-glucosamine(anhydrous)N-Acetylmuramyl-tripeptide amidase
   N-Acetyl-D-glucosamine(anhydrous)N-Acetylmuramyl-tripeptide + H2O => L-alanine-D-glutamate-meso-2,6-diaminoheptanedioate + N-Acetyl-D-glucosamine(anhydrous)N-Acetylmuramic acid  (cytosol)
   Genes: WP_040143350.1 or WP_069240880.1

21. N-Acetyl-D-glucosamine(anhydrous)N-Acetylmuramyl-tripeptide beta -1,4-N-acetylglucosaminidase
   N-Acetyl-D-glucosamine(anhydrous)N-Acetylmuramyl-tripeptide + H2O => N-Acetyl-D-glucosamine + 1,6-anhydrous-N-Acetylmuramyl-tripeptide  (cytosol)
   Genes: WP_069241136.1

22. Anhydrous-N-Acetylmuramyl-tripeptide amidase
   1,6-anhydrous-N-Acetylmuramyl-tripeptide + H2O => L-alanine-D-glutamate-meso-2,6-diaminoheptanedioate + 1,6-anhydrous-N-Acetylmuramate  (cytosol)
   Genes: WP_040143350.1 or WP_069240880.1

23. N-Acetyl-D-glucosamine(anhydrous)N-Acetylmuramyl-tetrapeptide beta -1,4-N-acetylglucosaminidase
   N-Acetyl-D-glucosamine(anhydrous)N-Acetylmuramyl-tetrapeptide + H2O => N-Acetyl-D-glucosamine + 1,6-anhydrous-N-Acetylmuramyl-tetrapeptide  (cytosol)
   Genes: WP_069241136.1

24. Anhydrous-N-Acetylmuramyl-tetrapeptide amidase
   1,6-anhydrous-N-Acetylmuramyl-tetrapeptide + H2O => L-alanine-D-glutamate-meso-2,6-diaminoheptanedioate-D-alanine + 1,6-anhydrous-N-Acetylmuramate  (cytosol)
   Genes: WP_040143350.1 or WP_069240880.1

25. Anhydrous-N-Acetylmuramyl-tetrapeptide L,D-carboxypeptidase
   1,6-anhydrous-N-Acetylmuramyl-tetrapeptide + H2O => D-Alanine + 1,6-anhydrous-N-Acetylmuramyl-tripeptide  (cytosol)
   Genes: WP_040144458.1

26. Murein D,D-endopeptidase (murein4px4p) (periplasm)
   H2O + Two disacharide linked murein units, tetrapeptide corsslinked tetrapeptide (A2pm->D-ala) (middle of chain) => Two linked disacharide tetrapeptide murein units (uncrosslinked, middle of chain)  (periplasm)
   Genes: WP_040144578.1 or WP_069241709.1

27. Murein lytic transglycosylase (murein4p4p) (periplasm)
   Two linked disacharide tetrapeptide murein units (uncrosslinked, middle of chain) => 2 N-Acetyl-D-glucosamine(anhydrous)N-Acetylmuramyl-tetrapeptide  (periplasm)
   Genes: WP_040142421.1 or WP_040143896.1 or WP_059543825.1 or WP_069240775.1 or WP_069243571.1

28. Murein L,D-endopeptidase (murein5px3p) (periplasm)
   H2O + Two disacharide linked murein units, pentapeptide corsslinked tripeptide (A2pm->A2pm) (middle of chain) => Two linked disacharide pentapeptide and tripeptide murein units (uncrosslinked, middle of chain)  (periplasm)
   Genes: WP_040141782.1 or WP_059544167.1 or WP_069241133.1 or WP_069242540.1

29. Murein lytic transglycosylase (murein4p3p) (periplasm)
   Two linked disacharide tetrapeptide and tripeptide murein units (uncrosslinked, middle of chain) => N-Acetyl-D-glucosamine(anhydrous)N-Acetylmuramyl-tripeptide + N-Acetyl-D-glucosamine(anhydrous)N-Acetylmuramyl-tetrapeptide  (periplasm)
   Genes: WP_040142421.1 or WP_040143896.1 or WP_059543825.1 or WP_069240775.1 or WP_069243571.1

30. N-Acetyl-D-glucosamine(anhydrous)N-Acetylmuramyl-tripeptide amidase (periplasm)
   N-Acetyl-D-glucosamine(anhydrous)N-Acetylmuramyl-tripeptide + H2O => L-alanine-D-glutamate-meso-2,6-diaminoheptanedioate + N-Acetyl-D-glucosamine(anhydrous)N-Acetylmuramic acid  (periplasm)
   Genes: WP_069240880.1 or WP_069241686.1 or WP_069243559.1

31. Tripeptide (LalaDgluMdap) transport via ABC system (periplasm)
   ATP [cytosol] + H2O [cytosol] + L-alanine-D-glutamate-meso-2,6-diaminoheptanedioate [periplasm] => L-alanine-D-glutamate-meso-2,6-diaminoheptanedioate [cytosol] + ADP [cytosol] + H+ [cytosol] + Phosphate [cytosol]
   Genes: WP_040138864.1 and WP_040138866.1 and WP_040138867.1 and WP_069243426.1

32. GlcNAc-anhMurNAc tripeptide transport in via proton symport (periplasm)
   N-Acetyl-D-glucosamine(anhydrous)N-Acetylmuramyl-tripeptide [periplasm] + H+ [periplasm] => N-Acetyl-D-glucosamine(anhydrous)N-Acetylmuramyl-tripeptide [cytosol] + H+ [cytosol]
   Genes: WP_040142507.1

33. Murein lytic transglycosylase (murein3p3p) (periplasm)
   Two linked disacharide tripeptide murein units (uncrosslinked, middle of chain) => 2 N-Acetyl-D-glucosamine(anhydrous)N-Acetylmuramyl-tripeptide  (periplasm)
   Genes: WP_040142421.1 or WP_040143896.1 or WP_059543825.1 or WP_069240775.1 or WP_069243571.1

Genes: WP_040138864.1, WP_040138866.1, WP_040138867.1, WP_069243426.1, WP_040144458.1, WP_040138868.1, WP_040143350.1, WP_069240880.1, WP_069241686.1, WP_069243559.1, WP_069241136.1, WP_040142507.1, WP_069243077.1, WP_040144877.1, WP_040144578.1, WP_069241709.1, WP_040141782.1, WP_059544167.1, WP_069241133.1, WP_069242540.1, WP_040142421.1, WP_040143896.1, WP_059543825.1, WP_069240775.1, WP_069243571.1, WP_040143363.1

Subsystem: Murein Recycling